One subsystem of GCA_030284685.1 (dienerlab/2026_strain_course), a genome-scale metabolic model of an organism or community that the file does not name: 82 reactions and 9 genes.

1. Butanoate:CoA ligase (AMP-forming), EC 6.2.1.2, 6.2.1.3
   ATP + CoA + Butyrate => PPi + H+ + AMP + Butyryl-CoA  (cytosol)
   KEGG R01176; MetaNetX MNXR106852

2. Palmitate:CoA ligase (AMP-forming), EC 6.2.1.2, 6.2.1.3
   ATP + CoA + Palmitate => PPi + H+ + AMP + Palmitoyl-CoA  (cytosol)
   KEGG R01280; MetaNetX MNXR99153

3. FACOAL140(ISO), EC 6.2.1.2, 6.2.1.3
   ATP + CoA + fa1 => PPi + AMP + fa1coa  (cytosol)

4. FACOAL150(anteiso), EC 6.2.1.2, 6.2.1.3
   ATP + CoA + fa4 => PPi + AMP + fa4coa  (cytosol)

5. FACOAL150(ISO), EC 6.2.1.2, 6.2.1.3
   ATP + CoA + fa3 => PPi + AMP + fa3coa  (cytosol)

6. FACOAL160(ISO), EC 6.2.1.2, 6.2.1.3
   ATP + CoA + fa6 => PPi + AMP + fa6coa  (cytosol)

7. FACOAL170(anteiso), EC 6.2.1.2, 6.2.1.3
   ATP + CoA + fa12 => PPi + AMP + fa12coa  (cytosol)

8. FACOAL170(ISO), EC 6.2.1.2, 6.2.1.3
   ATP + CoA + fa11 => PPi + AMP + fa11coa  (cytosol)

9. (3R)-3-Hydroxybutanoyl-[acyl-carrier-protein] hydro-lyase, EC 4.2.1.59
   (R)-3-Hydroxybutanoyl-[acyl-carrier protein] => H2O + But-2-enoyl-[acyl-carrier protein]  (cytosol)
   Genes: JASUZV010000016_1_18
   KEGG R04428; MetaNetX MNXR94886

10. Butyryl-[acyl-carrier protein]:malonyl-CoA C-acyltransferase(decarboxylating, oxoacyl- and enoyl-reducing and thioester-hydrolysing), EC 1.3.1.10, 1.3.1.104, 1.3.1.39
   H+ + NADPH + But-2-enoyl-[acyl-carrier protein] => NADP + Butyryl-ACP  (cytosol)
   Genes: JASUZV010000016_1_13
   KEGG R04430; MetaNetX MNXR108884

11. butyryl-[acyl-carrier protein]:malonyl-[acyl-carrier-protein] C-acyltransferase (decarboxylating), EC 2.3.1.180
   H+ + Butyryl-ACP + Malonyl-acyl-carrierprotein- => CO2 + 3-Oxohexanoyl-[acp] + ACP  (cytosol)
   Genes: JASUZV010000005_1_31 or JASUZV010000016_1_11 or JASUZV010000016_1_15 or JASUZV010000016_1_16
   KEGG R04952; MetaNetX MNXR109245

12. 3-hydroxyacyl-[acyl-carrier-protein] dehydratase (n-C4:0), EC 4.2.1.59
   (R)-3-Hydroxyacyl-[acyl-carrier protein] <=> H2O + But-2-enoyl-[acyl-carrier protein]  (cytosol)
   Genes: JASUZV010000016_1_18

13. (3R)-3-Hydroxybutanoyl-[acyl-carrier-protein] hydro-lyase, EC 4.2.1.59
   D-3-Hydroxyhexanoyl-[acp] <=> H2O + (2E)-Hexenoyl-[acp]  (cytosol)
   Genes: JASUZV010000005_1_31 or JASUZV010000016_1_15 or JASUZV010000016_1_18
   KEGG R04954; MetaNetX MNXR94887

14. Hexanoyl-[acyl-carrier protein]:oxoacyl- and enoyl-reducing and thioester-hydrolysing), EC 1.3.1.10, 1.3.1.104, 1.3.1.39
   H+ + NADPH + (2E)-Hexenoyl-[acp] => NADP + Hexanoyl-ACP  (cytosol)
   Genes: JASUZV010000005_1_31 or JASUZV010000016_1_13
   KEGG R04956; MetaNetX MNXR109247

15. hexanoyl-[acyl-carrier protein]:malonyl-[acyl-carrier-protein] C-acyltransferase (decarboxylating), EC 2.3.1.180
   H+ + Hexanoyl-ACP + Malonyl-acyl-carrierprotein- => CO2 + 3-oxooctanoyl-acp + ACP  (cytosol)
   Genes: JASUZV010000005_1_31 or JASUZV010000016_1_11 or JASUZV010000016_1_15 or JASUZV010000016_1_16
   KEGG R04957; MetaNetX MNXR109248

16. (3R)-3-Hydroxypalmitoyl-[acyl-carrier-protein] hydro-lyase, EC 4.2.1.59
   R-3-hydroxypalmitoyl-acyl-carrierprotein- <=> H2O + (2E)-Hexadecenoyl-[acp]  (cytosol)
   Genes: JASUZV010000005_1_31 or JASUZV010000016_1_15 or JASUZV010000016_1_18
   KEGG R04544; MetaNetX MNXR94881

17. Hexadecanoyl-[acyl-carrier protein:malonyl-CoA C-acyltransferase(decarboxylating, oxoacyl- and enoyl-reducing and thioester-hydrolysing), EC 1.3.1.10, 1.3.1.104, 1.3.1.39
   H+ + NADPH + (2E)-Hexadecenoyl-[acp] => NADP + hexadecanoyl-acp  (cytosol)
   Genes: JASUZV010000005_1_31 or JASUZV010000016_1_13
   KEGG R04970; MetaNetX MNXR109259

18. trans hexadecenoyl-[acp] reductase (NADPH, B-specific), EC 1.3.1.10, 1.3.1.104, 1.3.1.39
   H+ + NADPH + (2E)-Hexadecenoyl-[acp] <=> NADP + Palmitoyl-ACP  (cytosol)
   Genes: JASUZV010000016_1_13

19. 3-oxoacyl-[acyl-carrier-protein] synthase (n-C18:0), EC 2.3.1.179, 2.3.1.41
   H+ + Malonyl-acyl-carrierprotein- + Palmitoyl-ACP => CO2 + ACP + 3-Oxooctadecanoyl-[acyl-carrier protein]  (cytosol)
   Genes: JASUZV010000016_1_16

20. (3R)-3-Hydroxybutanoyl-[acyl-carrier-protein] hydro-lyase, EC 4.2.1.59
   (R)-3-Hydroxydecanoyl-[acyl-carrier protein] <=> H2O + (2E)-Decenoyl-[acp]  (cytosol)
   Genes: JASUZV010000005_1_31 or JASUZV010000016_1_15 or JASUZV010000016_1_18
   KEGG R04535; MetaNetX MNXR94876

21. Decanoyl-[acyl-carrier protein]:malonyl-CoA C-acyltransferase(decarboxylating, oxoacyl- and enoyl-reducing and thioester-hydrolysing), EC 1.3.1.10, 1.3.1.104, 1.3.1.39
   H+ + NADPH + (2E)-Decenoyl-[acp] => NADP + Decanoyl-ACP  (cytosol)
   Genes: JASUZV010000005_1_31 or JASUZV010000016_1_13
   KEGG R04962; MetaNetX MNXR109253

22. Decanoyl-[acyl-carrier protein]:malonyl-[acyl-carrier-protein] C-acyltransferase (decarboxylating), EC 2.3.1.180
   H+ + Decanoyl-ACP + Malonyl-acyl-carrierprotein- => CO2 + 3-oxododecanoyl-acp + ACP  (cytosol)
   Genes: JASUZV010000005_1_31 or JASUZV010000016_1_11 or JASUZV010000016_1_15 or JASUZV010000016_1_16
   KEGG R04963; MetaNetX MNXR109254

23. fatty-acyl-ACP hydrolase, EC 3.1.2.14
   H2O + Decanoyl-ACP => H+ + ACP + Decanoate  (cytosol)
   KEGG R08158; MetaNetX MNXR111735

24. fatty-acid--CoA ligase (decanoate), peroxisomal, EC 6.2.1.2, 6.2.1.3
   ATP + CoA + Decanoate => PPi + H+ + AMP + Decanoyl-CoA  (cytosol)
   MetaNetX MNXR118203

25. (3R)-3-Hydroxybutanoyl-[acyl-carrier-protein] hydro-lyase, EC 4.2.1.59
   (R)-3-Hydroxyoctanoyl-[acyl-carrier protein] => H2O + (2E)-Octenoyl-[acp]  (cytosol)
   Genes: JASUZV010000005_1_31 or JASUZV010000016_1_15 or JASUZV010000016_1_18
   KEGG R04537; MetaNetX MNXR94888

26. Octanoyl-[acyl-carrier protein]:malonyl-CoA C-acyltransferase(decarboxylating, oxoacyl- and enoyl-reducing and thioester-hydrolysing), EC 1.3.1.10, 1.3.1.104, 1.3.1.39
   H+ + NADPH + (2E)-Octenoyl-[acp] => NADP + Octanoyl-ACP  (cytosol)
   Genes: JASUZV010000005_1_31 or JASUZV010000016_1_13
   KEGG R04959; MetaNetX MNXR109250

27. Octanoyl-[acyl-carrier protein]:malonyl-[acyl-carrier-protein] C-acyltransferase (decarboxylating), EC 2.3.1.180
   H+ + Octanoyl-ACP + Malonyl-acyl-carrierprotein- => CO2 + 3-oxodecanoyl-acp + ACP  (cytosol)
   Genes: JASUZV010000005_1_31 or JASUZV010000016_1_11 or JASUZV010000016_1_15 or JASUZV010000016_1_16
   KEGG R04960; MetaNetX MNXR109251

28. fatty-acyl-ACP hydrolase, EC 3.1.2.14
   H2O + Octanoyl-ACP => H+ + ACP + octanoate  (cytosol)
   KEGG R08157; MetaNetX MNXR111734

29. octanoyl-CoA ligase, EC 6.2.1.2, 6.2.1.3
   ATP + CoA + octanoate => PPi + H+ + AMP + Octanoyl-CoA  (cytosol)
   MetaNetX MNXR99205

30. (3R)-3-Hydroxypalmitoyl-[acyl-carrier-protein] hydro-lyase, EC 4.2.1.59
   HMA <=> H2O + (2E)-Tetradecenoyl-[acp]  (cytosol)
   Genes: JASUZV010000005_1_31 or JASUZV010000016_1_15 or JASUZV010000016_1_18
   KEGG R04568; MetaNetX MNXR94879

31. Tetradecanoyl-[acyl-carrier protein]:malonyl-CoA C-acyltransferase(decarboxylating, oxoacyl- and enoyl-reducing and thioester-hydrolysing), EC 1.3.1.10, 1.3.1.104, 1.3.1.39
   H+ + NADPH + (2E)-Tetradecenoyl-[acp] => NADP + Myristoyl-ACP  (cytosol)
   Genes: JASUZV010000005_1_31 or JASUZV010000016_1_13
   KEGG R04967; MetaNetX MNXR109256

32. Tetradecanoyl-[acyl-carrier protein]:malonyl-[acyl-carrier-protein] C-acyltransferase (decarboxylating), EC 2.3.1.180
   H+ + Myristoyl-ACP + Malonyl-acyl-carrierprotein- => CO2 + 3-oxohexadecanoyl-acp + ACP  (cytosol)
   Genes: JASUZV010000005_1_31 or JASUZV010000016_1_11 or JASUZV010000016_1_15 or JASUZV010000016_1_16
   KEGG R04968; MetaNetX MNXR109257

33. fatty-acyl-ACP hydrolase, EC 3.1.2.14
   H2O + Myristoyl-ACP => H+ + ACP + Myristic acid  (cytosol)
   KEGG R08159; MetaNetX MNXR111736

34. acyl-coenzyme A ligase, EC 6.2.1.2, 6.2.1.3
   ATP + CoA + Myristic acid => PPi + H+ + AMP + Myristoyl-CoA  (cytosol)

35. Acyl-[acyl-carrier-protein]:malonyl-[acyl-carrier-protein] C-acyltransferase (decarboxylating), EC 2.3.1.180
   H+ + Malonyl-acyl-carrierprotein- + Acetyl-ACP => CO2 + Acetoacetyl-ACP + ACP  (cytosol)
   Genes: JASUZV010000005_1_31 or JASUZV010000016_1_11 or JASUZV010000016_1_15 or JASUZV010000016_1_16
   KEGG R04355; MetaNetX MNXR100912

36. Dodecanoyl-[acyl-carrier protein]: malonyl-CoA C-acyltransferase(decarboxylating, oxoacyl- and enoyl-reducing and thioester-hydrolysing), EC 1.3.1.10, 1.3.1.104, 1.3.1.39
   H+ + NADPH + (2E)-Dodecenoyl-[acp] => NADP + Dodecanoyl-ACP  (cytosol)
   Genes: JASUZV010000005_1_31 or JASUZV010000016_1_13
   KEGG R04725; MetaNetX MNXR109081

37. dodecanoyl-[acyl-carrier-protein]:malonyl-[acyl-carrier-protein] C-acyltransferase (decarboxylating), EC 2.3.1.180
   H+ + Dodecanoyl-ACP + Malonyl-acyl-carrierprotein- => CO2 + 3-oxotetradecanoyl-acp + ACP  (cytosol)
   Genes: JASUZV010000005_1_31 or JASUZV010000016_1_11 or JASUZV010000016_1_15 or JASUZV010000016_1_16
   KEGG R04726; MetaNetX MNXR109082

38. Dodecanoyl-[acyl-carrier-protein] hydrolase, EC 3.1.2.21
   H2O + Dodecanoyl-ACP => H+ + ACP + ddca  (cytosol)
   Genes: JASUZV010000002_1_16 or JASUZV010000003_1_156 or JASUZV010000005_1_31 or JASUZV010000015_1_22
   KEGG R04014; MetaNetX MNXR108591

39. acyl-coenzyme A ligase, EC 6.2.1.2, 6.2.1.3
   ATP + CoA + ddca => PPi + H+ + AMP + Lauroyl-CoA  (cytosol)
   MetaNetX MNXR120051

40. Acyl-[acyl-carrier protein]:NADP+ oxidoreductase (A-specific), EC 1.3.1.10, 1.3.1.104, 1.3.1.39
   H+ + NADPH + trans-2,3-Dehydroacyl-[acyl-carrier protein] => NADP + Acyl-[acyl-carrier protein]  (cytosol)
   Genes: JASUZV010000016_1_13
   KEGG R01404; MetaNetX MNXR106971

41. (3R)-3-Hydroxypalmitoyl-[acyl-carrier protein] hydro-lyase, EC 4.2.1.59
   R-3-hydroxypalmitoyl-acyl-carrierprotein- <=> H2O + 2-Hexadecenoyl-[acyl-carrier protein]  (cytosol)
   Genes: JASUZV010000016_1_18

42. 3-hydroxyacyl-[acyl-carrier-protein] dehydratase (n-C12:1), EC 4.2.1.59
   (R)-3-hydroxy-cis-dodec-5-enoyl-[acyl-carrier protein] => H2O + trans-3-cis-5-dodecenoyl-[acyl-carrier protein]  (cytosol)
   Genes: JASUZV010000016_1_18

43. enoyl-[acyl-carrier-protein] reductase (NADPH) (n-C12:1), EC 1.3.1.10, 1.3.1.104, 1.3.1.39
   H+ + NADPH + trans-3-cis-5-dodecenoyl-[acyl-carrier protein] <=> NADP + cis-dodec-5-enoyl-[acyl-carrier protein]  (cytosol)
   Genes: JASUZV010000016_1_13

44. 3-oxoacyl-[acyl-carrier-protein] synthase (n-C14:1), EC 2.3.1.179, 2.3.1.41
   H+ + Malonyl-acyl-carrierprotein- + cis-dodec-5-enoyl-[acyl-carrier protein] => CO2 + ACP + 3-oxo-cis-myristol-7-eoyl-[acyl-carrier protein]  (cytosol)
   Genes: JASUZV010000016_1_16

45. 3-hydroxyacyl-[acyl-carrier-protein] dehydratase (n-C14:1), EC 4.2.1.59
   (R)-3-hydroxy-cis-myristol-7-eoyl-[acyl-carrier protein] => H2O + trans-3-cis-7-myristoleoyl-[acyl-carrier protein]  (cytosol)
   Genes: JASUZV010000016_1_18

46. enoyl-[acyl-carrier-protein] reductase (NADPH) (n-C14:1), EC 1.3.1.10, 1.3.1.104, 1.3.1.39
   H+ + NADPH + trans-3-cis-7-myristoleoyl-[acyl-carrier protein] <=> NADP + Tetradecenoyl-ACP  (cytosol)
   Genes: JASUZV010000016_1_13

47. 3-oxoacyl-[acyl-carrier-protein] synthase (n-C16:1), EC 2.3.1.179, 2.3.1.41
   H+ + Malonyl-acyl-carrierprotein- + Tetradecenoyl-ACP => CO2 + ACP + 3-oxo-cis-palm-9-eoyl-[acyl-carrier protein]  (cytosol)
   Genes: JASUZV010000016_1_16

48. 3-hydroxyacyl-[acyl-carrier-protein] dehydratase (n-C16:1), EC 4.2.1.59
   (R)-3-hydroxy-cis-palm-9-eoyl-[acyl-carrier protein] => H2O + trans-3-cis-9-palmitoleoyl-[acyl-carrier protein]  (cytosol)
   Genes: JASUZV010000016_1_18

49. enoyl-[acyl-carrier-protein] reductase (NADPH) (n-C16:1), EC 1.3.1.10, 1.3.1.104, 1.3.1.39
   H+ + NADPH + trans-3-cis-9-palmitoleoyl-[acyl-carrier protein] <=> NADP + Hexadecenoyl-ACP  (cytosol)
   Genes: JASUZV010000016_1_13

50. 3-oxoacyl-[acyl-carrier-protein] synthase (n-C18:1), EC 2.3.1.179, 2.3.1.41
   H+ + Malonyl-acyl-carrierprotein- + Hexadecenoyl-ACP => CO2 + ACP + 3-oxo-cis-vacc-11-enoyl-[acyl-carrier protein]  (cytosol)
   Genes: JASUZV010000016_1_16

51. 3-hydroxyacyl-[acyl-carrier-protein] dehydratase (n-C18:0), EC 4.2.1.59
   R-3-Hydroxyoctadecanoyl-acyl-carrierprotein- => H2O + trans-octadec-2-enoyl-[acyl-carrier protein]  (cytosol)
   Genes: JASUZV010000016_1_18
   KEGG R07764; MetaNetX MNXR94883

52. 3-hydroxyacyl-[acyl-carrier-protein] dehydratase (n-C18:1), EC 4.2.1.59
   (R)-3-hydroxy-cis-vacc-11-enoyl-[acyl-carrier protein] => H2O + trans-3-cis-11-vacceoyl-[acyl-carrier protein]  (cytosol)
   Genes: JASUZV010000016_1_18

53. enoyl-[acyl-carrier-protein] reductase (NADPH) (n-C18:1), EC 1.3.1.10, 1.3.1.104, 1.3.1.39
   H+ + NADPH + trans-3-cis-11-vacceoyl-[acyl-carrier protein] <=> NADP + Octadecenoyl-ACP  (cytosol)
   Genes: JASUZV010000016_1_13

54. 3-oxoacyl-[acyl-carrier-protein] synthase (n-C12:1), EC 2.3.1.179, 2.3.1.41
   H+ + Malonyl-acyl-carrierprotein- + cis-dec-3-enoyl-[acyl-carrier protein] => CO2 + ACP + 3-oxo-cis-dodec-5-enoyl-[acyl-carrier protein]  (cytosol)
   Genes: JASUZV010000016_1_16

55. fatty-acid-CoA ligase (decanoate transport via vectoral Co-A coupling), EC 6.2.1.2, 6.2.1.3
   ATP [cytosol] + CoA [cytosol] + H+ [extracellular space] + Decanoate [extracellular space] => PPi [cytosol] + 2 H+ [cytosol] + AMP [cytosol] + Decanoyl-CoA [cytosol]

56. fatty-acid-CoA ligase (dodecanoate transport via vectoral Co-A coupling), EC 6.2.1.2, 6.2.1.3
   ATP [cytosol] + CoA [cytosol] + H+ [extracellular space] + ddca [extracellular space] => PPi [cytosol] + 2 H+ [cytosol] + AMP [cytosol] + Lauroyl-CoA [cytosol]

57. fatty-acid-CoA ligase (tetradecanoate transport via vectoral Co-A coupling), EC 6.2.1.2, 6.2.1.3
   ATP [cytosol] + CoA [cytosol] + H+ [extracellular space] + Myristic acid [extracellular space] => PPi [cytosol] + 2 H+ [cytosol] + AMP [cytosol] + Myristoyl-CoA [cytosol]

58. fatty-acid-CoA ligase (tetradecenoate transport via vectoral Co-A coupling), EC 6.2.1.2, 6.2.1.3
   ATP [cytosol] + CoA [cytosol] + H+ [extracellular space] + tetradecenoate [extracellular space] => PPi [cytosol] + H+ [cytosol] + AMP [cytosol] + Tetradecenoyl-CoA [cytosol]

59. fatty-acid-CoA ligase (hexadecanoate transport via vectoral Co-A coupling), EC 6.2.1.2, 6.2.1.3
   ATP [cytosol] + CoA [cytosol] + H+ [extracellular space] + Palmitate [extracellular space] => PPi [cytosol] + 2 H+ [cytosol] + AMP [cytosol] + Palmitoyl-CoA [cytosol]

60. fatty-acid-CoA ligase (hexadecenoate transport via vectoral Co-A coupling), EC 6.2.1.2, 6.2.1.3
   ATP [cytosol] + CoA [cytosol] + H+ [extracellular space] + hexadecenoate [extracellular space] => PPi [cytosol] + H+ [cytosol] + AMP [cytosol] + Hexadecenoyl-CoA [cytosol]

61. fatty-acid-CoA ligase (octadecanoate transport via vectoral Co-A coupling), EC 6.2.1.2, 6.2.1.3
   ATP [cytosol] + CoA [cytosol] + H+ [extracellular space] + ocdca [extracellular space] => PPi [cytosol] + 2 H+ [cytosol] + AMP [cytosol] + strcoa [cytosol]

62. fatty-acid-CoA ligase (octadecenoate transport via vectoral Co-A coupling), EC 6.2.1.2, 6.2.1.3
   ATP [cytosol] + CoA [cytosol] + H+ [extracellular space] + octadecenoate [extracellular space] => PPi [cytosol] + H+ [cytosol] + AMP [cytosol] + Octadecenoyl-CoA [cytosol]

63. fatty-acid-CoA ligase (hexanoate transport via vectoral Co-A coupling), EC 6.2.1.2, 6.2.1.3
   ATP [cytosol] + CoA [cytosol] + H+ [extracellular space] + Hexanoate [extracellular space] => PPi [cytosol] + 2 H+ [cytosol] + AMP [cytosol] + Hexanoyl-CoA [cytosol]

64. fatty-acid-CoA ligase (octanoate transport via vectoral Co-A coupling), EC 6.2.1.2, 6.2.1.3
   ATP [cytosol] + CoA [cytosol] + H+ [extracellular space] + octanoate [extracellular space] => PPi [cytosol] + 2 H+ [cytosol] + AMP [cytosol] + Octanoyl-CoA [cytosol]

65. fatty-acid--CoA ligase (octadecynoate), EC 6.2.1.2, 6.2.1.3
   ATP + CoA + octadecynoate => PPi + AMP + Octadecynoyl-CoA  (cytosol)

66. fatty-acyl-ACP hydrolase, EC 3.1.2.14
   H2O + Octadecanoyl-ACP => H+ + ACP + ocdca  (cytosol)

67. acyl-coenzyme A ligase, EC 6.2.1.2, 6.2.1.3
   ATP + CoA + ocdca => PPi + H+ + AMP + strcoa  (cytosol)
   MetaNetX MNXR99164

68. fatty-acid--CoA ligase (Iso-C16:1), EC 6.2.1.2, 6.2.1.3
   ATP + CoA + Fatty acid (Iso-C16:1) <=> PPi + H+ + AMP + Iso-C16:1 CoA  (cytosol)

69. fatty-acid--CoA ligase (anteiso-C17:1), EC 6.2.1.2, 6.2.1.3
   ATP + CoA + Fatty acid (Anteiso-C17:1) <=> PPi + H+ + AMP + Anteiso-C17:1 CoA  (cytosol)

70. fatty-acid--CoA ligase (Iso-C17:1), EC 6.2.1.2, 6.2.1.3
   ATP + CoA + Fatty acid (Iso-C17:1) <=> PPi + H+ + AMP + Iso-C17:1 CoA  (cytosol)

71. fatty-acid--CoA ligase (Iso-C14:0), EC 6.2.1.2, 6.2.1.3
   ATP + CoA + fa1 => PPi + AMP + Iso-C14:0 CoA  (cytosol)

72. fatty-acid--CoA ligase (anteiso-C15:0), EC 6.2.1.2, 6.2.1.3
   ATP + CoA + fa4 => PPi + AMP + Anteiso-C15:0 CoA  (cytosol)

73. fatty-acid--CoA ligase (Iso-C15:0), EC 6.2.1.2, 6.2.1.3
   ATP + CoA + fa3 => PPi + AMP + Iso-C15:0 CoA  (cytosol)

74. fatty-acid--CoA ligase (Iso-C16:0), EC 6.2.1.2, 6.2.1.3
   ATP + CoA + fa6 => PPi + AMP + Iso-C16:0 CoA  (cytosol)

75. fatty-acid--CoA ligase (Iso-C17:0), EC 6.2.1.2, 6.2.1.3
   ATP + CoA + fa11 => PPi + AMP + Iso-C17:0 CoA  (cytosol)

76. acyl coa transferase (c18:1(c9)), EC 6.2.1.2, 6.2.1.3
   ATP + CoA + Oleate => PPi + H+ + AMP + cis-octadec-9-enoyl-coa  (cytosol)
   MetaNetX MNXR122919

77. b-ketoacyl synthetase (Iso-C14:0), EC 2.3.1.179, 2.3.1.41
   12 H+ + 8 NADPH + 4 Malonyl-acyl-carrierprotein- + Iso-C6:0 ACP => 4 H2O + 4 CO2 + 8 NADP + 4 ACP + Iso-C14:0 ACP  (cytosol)
   Genes: JASUZV010000016_1_16

78. b-ketoacyl synthetase (Iso-C15:0), EC 2.3.1.179, 2.3.1.41
   12 H+ + 8 NADPH + 4 Malonyl-acyl-carrierprotein- + Iso-C7:0 ACP => 4 H2O + 4 CO2 + 8 NADP + 4 ACP + iso-C15:0 ACP  (cytosol)
   Genes: JASUZV010000016_1_16

79. b-ketoacyl synthetase (C15:0), EC 2.3.1.179, 2.3.1.41
   15 H+ + 10 NADPH + 5 Malonyl-acyl-carrierprotein- + Fatty Acid (n-C5:0 ACP) => 5 H2O + 5 CO2 + 10 NADP + 5 ACP + pentadecanoyl-ACP (n-C15:0ACP)  (cytosol)
   Genes: JASUZV010000016_1_16

80. b-ketoacyl synthetase (Iso-C16:0), EC 2.3.1.179, 2.3.1.41
   15 H+ + 10 NADPH + 5 Malonyl-acyl-carrierprotein- + Iso-C6:0 ACP => 5 H2O + 5 CO2 + 10 NADP + 5 ACP + Iso-C16:0 ACP  (cytosol)
   Genes: JASUZV010000016_1_16

81. b-ketoacyl synthetase (C17:0), EC 2.3.1.179, 2.3.1.41
   18 H+ + 12 NADPH + 6 Malonyl-acyl-carrierprotein- + Fatty Acid (n-C5:0 ACP) => 6 H2O + 6 CO2 + 12 NADP + 6 ACP + heptadecanoyl-ACP (n-C17:0ACP)  (cytosol)
   Genes: JASUZV010000016_1_16

82. RXN-9548, EC 3.1.2.14
   H2O + Stearoyl-[acyl-carrier protein] => H+ + ACP + ocdca  (cytosol)

Genes: JASUZV010000016_1_18, JASUZV010000005_1_31, JASUZV010000016_1_15, JASUZV010000016_1_11, JASUZV010000016_1_16, JASUZV010000016_1_13, JASUZV010000002_1_16, JASUZV010000003_1_156, JASUZV010000015_1_22

Subsystem: PWY-8279